THZPSN3 (BioSystemsUM/BioISO): Glycerophospholipid Metabolism (part 2 of 2)
Organism: Escherichia coli str. K-12 substr. MG1655
246 reactions and 24 genes.

reaction | equation | compartment | EC | gene rule | PMID
2-acyl-glycerophospho-glycerol acyltransferase (n-C18:1) | 2-Acyl-sn-glycero-3-phosphoglycerol (n-C18:1) + ATP + octadecenoate (n-C18:1) → AMP + Phosphatidylglycerol (dioctadec-11-enoyl, n-C18:1) + Diphosphate | cytoplasm | 2.3.1.40 | aas [b2836] | -
aldose reductase (acetol) | Acetol + H+ + NADH → (R)-Propane-1,2-diol + NAD+ | cytoplasm | - | gldA [b3945] | -
Glycerophosphodiester phosphodiesterase (Glycerophosphocholine) | sn-Glycero-3-phosphocholine + H2O → Choline + Glycerol 3-phosphate + H+ | cytoplasm | 3.1.4.46 | ugpQ [b3449] | -
Glycerophosphodiester phosphodiesterase (Glycerophosphocholine) | sn-Glycero-3-phosphocholine + H2O → Choline + Glycerol 3-phosphate + H+ | periplasm | 3.1.4.46 | glpQ [b2239] | -
Glycerophosphodiester phosphodiesterase (Glycerophosphoserine) | Glycerophosphoserine + H2O → Glycerol 3-phosphate + H+ + L-Serine | cytoplasm | 3.1.4.46 | ugpQ [b3449] | -
Glycerophosphodiester phosphodiesterase (Glycerophosphoserine) | Glycerophosphoserine + H2O → Glycerol 3-phosphate + H+ + L-Serine | periplasm | 3.1.4.46 | glpQ [b2239] | -
Glycerophosphodiester phosphodiesterase (Glycerophosphoinositol) | sn-Glycero-3-phospho-1-inositol + H2O → Glycerol 3-phosphate + H+ + myo-Inositol | cytoplasm | 3.1.4.46 | ugpQ [b3449] | -
Glycerophosphodiester phosphodiesterase (Glycerophosphoinositol) | sn-Glycero-3-phospho-1-inositol + H2O → Glycerol 3-phosphate + H+ + myo-Inositol | periplasm | 3.1.4.46 | glpQ [b2239] | -
Lysophospholipase L2 (2-acylglycerophosphotidate, n-C12:0) | 2-dodecanoyl-sn-glycerol 3-phosphate + H2O → Dodecanoate (n-C12:0) + Glycerol 3-phosphate + 2 H+ | cytoplasm | 3.1.1.5 | pldB [b3825] | -
Lysophospholipase L2 (2-acylglycerophosphotidate, n-C14:0) | 2-tetradecanoyl-sn-glycerol 3-phosphate + H2O → Glycerol 3-phosphate + 2 H+ + tetradecanoate (n-C14:0) | cytoplasm | 3.1.1.5 | pldB [b3825] | -
Lysophospholipase L2 (2-acylglycerophosphotidate, n-C14:1) | 2-tetradec-7-enoyl-sn-glycerol 3-phosphate + H2O → Glycerol 3-phosphate + 2 H+ + tetradecenoate (n-C14:1) | cytoplasm | 3.1.1.5 | pldB [b3825] | -
Lysophospholipase L2 (2-acylglycerophosphotidate, n-C16:0) | 2-hexadecanoyl-sn-glycerol 3-phosphate + H2O → Glycerol 3-phosphate + 2 H+ + Hexadecanoate (n-C16:0) | cytoplasm | 3.1.1.5 | pldB [b3825] | -
Lysophospholipase L2 (2-acylglycerophosphotidate, n-C16:1) | 2-hexadec-9-enoyl-sn-glycerol 3-phosphate + H2O → Glycerol 3-phosphate + 2 H+ + Hexadecenoate (n-C16:1) | cytoplasm | 3.1.1.5 | pldB [b3825] | -
Lysophospholipase L2 (2-acylglycerophosphotidate, n-C18:0) | 2-octadecanoyl-sn-glycerol 3-phosphate + H2O → Glycerol 3-phosphate + 2 H+ + octadecanoate (n-C18:0) | cytoplasm | 3.1.1.5 | pldB [b3825] | -
Lysophospholipase L2 (2-acylglycerophosphotidate, n-C18:1) | 2-octadec-11-enoyl-sn-glycerol 3-phosphate + H2O → Glycerol 3-phosphate + 2 H+ + octadecenoate (n-C18:1) | cytoplasm | 3.1.1.5 | pldB [b3825] | -
Lysophospholipase L2 (2-acylglycerophosphoethanolamine, n-C12:0) | 2-Acyl-sn-glycero-3-phosphoethanolamine (n-C12:0) + H2O → Dodecanoate (n-C12:0) + sn-Glycero-3-phosphoethanolamine + H+ | cytoplasm | 3.1.1.5 | pldB [b3825] | -
Lysophospholipase L2 (2-acylglycerophosphoethanolamine, n-C14:0) | 2-Acyl-sn-glycero-3-phosphoethanolamine (n-C14:0) + H2O → sn-Glycero-3-phosphoethanolamine + H+ + tetradecanoate (n-C14:0) | cytoplasm | 3.1.1.5 | pldB [b3825] | -
Lysophospholipase L2 (2-acylglycerophosphoethanolamine, n-C14:1) | 2-Acyl-sn-glycero-3-phosphoethanolamine (n-C14:1) + H2O → sn-Glycero-3-phosphoethanolamine + H+ + tetradecenoate (n-C14:1) | cytoplasm | 3.1.1.5 | pldB [b3825] | -
Lysophospholipase L2 (2-acylglycerophosphoethanolamine, n-C16:0) | 2-Acyl-sn-glycero-3-phosphoethanolamine (n-C16:0) + H2O → sn-Glycero-3-phosphoethanolamine + H+ + Hexadecanoate (n-C16:0) | cytoplasm | 3.1.1.5 | pldB [b3825] | -
Lysophospholipase L2 (2-acylglycerophosphoethanolamine, n-C16:1) | 2-Acyl-sn-glycero-3-phosphoethanolamine (n-C16:1) + H2O → sn-Glycero-3-phosphoethanolamine + H+ + Hexadecenoate (n-C16:1) | cytoplasm | 3.1.1.5 | pldB [b3825] | -
Lysophospholipase L2 (2-acylglycerophosphoethanolamine, n-C18:0) | 2-Acyl-sn-glycero-3-phosphoethanolamine (n-C18:0) + H2O → sn-Glycero-3-phosphoethanolamine + H+ + octadecanoate (n-C18:0) | cytoplasm | 3.1.1.5 | pldB [b3825] | -
Lysophospholipase L2 (2-acylglycerophosphoethanolamine, n-C18:1) | 2-Acyl-sn-glycero-3-phosphoethanolamine (n-C18:1) + H2O → sn-Glycero-3-phosphoethanolamine + H+ + octadecenoate (n-C18:1) | cytoplasm | 3.1.1.5 | pldB [b3825] | -
Lysophospholipase L2 (2-acylglycerophosphoglycerol, n-C12:0) | 2-Acyl-sn-glycero-3-phosphoglycerol (n-C12:0) + H2O → Dodecanoate (n-C12:0) + Glycerophosphoglycerol + H+ | cytoplasm | 3.1.1.5 | pldB [b3825] | -
Lysophospholipase L2 (2-acylglycerophosphoglycerol, n-C14:0) | 2-Acyl-sn-glycero-3-phosphoglycerol (n-C14:0) + H2O → Glycerophosphoglycerol + H+ + tetradecanoate (n-C14:0) | cytoplasm | 3.1.1.5 | pldB [b3825] | -
Lysophospholipase L2 (2-acylglycerophosphoglycerol, n-C14:1) | 2-Acyl-sn-glycero-3-phosphoglycerol (n-C14:1) + H2O → Glycerophosphoglycerol + H+ + tetradecenoate (n-C14:1) | cytoplasm | 3.1.1.5 | pldB [b3825] | -
Lysophospholipase L2 (2-acylglycerophosphoglycerol, n-C16:0) | 2-Acyl-sn-glycero-3-phosphoglycerol (n-C16:0) + H2O → Glycerophosphoglycerol + H+ + Hexadecanoate (n-C16:0) | cytoplasm | 3.1.1.5 | pldB [b3825] | -
Lysophospholipase L2 (2-acylglycerophosphoglycerol, n-C16:1) | 2-Acyl-sn-glycero-3-phosphoglycerol (n-C16:1) + H2O → Glycerophosphoglycerol + H+ + Hexadecenoate (n-C16:1) | cytoplasm | 3.1.1.5 | pldB [b3825] | -
Lysophospholipase L2 (2-acylglycerophosphoglycerol, n-C18:0) | 2-Acyl-sn-glycero-3-phosphoglycerol (n-C18:0) + H2O → Glycerophosphoglycerol + H+ + octadecanoate (n-C18:0) | cytoplasm | 3.1.1.5 | pldB [b3825] | -
Lysophospholipase L2 (2-acylglycerophosphoglycerol, n-C18:1) | 2-Acyl-sn-glycero-3-phosphoglycerol (n-C18:1) + H2O → Glycerophosphoglycerol + H+ + octadecenoate (n-C18:1) | cytoplasm | 3.1.1.5 | pldB [b3825] | -
phosphatidylglycerol phosphate phosphatase (periplasm, n-C14:0) | H2O + Phosphatidylglycerophosphate (didodecanoyl, n-C12:0) → Phosphatidylglycerol (didodecanoyl, n-C12:0) + Phosphate | periplasm | 3.1.3.27 | pgpA [b0418] or pgpB [b1278] | -
cardiolipin synthase (periplasmic, n-C12:0) | 2 Phosphatidylglycerol (didodecanoyl, n-C12:0) ⇌ cardiolipin (tetradodecanoyl, n-C12:0) + Glycerol | periplasm | - | clsB [b0789] or clsA [b1249] | -
cardiolipin hydrolase (periplasm, n-C12:0) | cardiolipin (tetradodecanoyl, n-C12:0) + H2O → H+ + 1,2-didodecanoyl-sn-glycerol 3-phosphate + Phosphatidylglycerol (didodecanoyl, n-C12:0) | periplasm | - | - | -
Phosphatidate phosphatase (periplasmic, n-C12:0) | H2O + 1,2-didodecanoyl-sn-glycerol 3-phosphate → 1,2-Diacyl-sn-glycerol (didodecanoyl, n-C12:0) + Phosphate | periplasm | 3.1.3.4 | pgpB [b1278] | -
Phospholipase A1 (phosphatidate, n-C12:0) (periplasm) | H2O + 1,2-didodecanoyl-sn-glycerol 3-phosphate → 2-dodecanoyl-sn-glycerol 3-phosphate + Dodecanoate (n-C12:0) | periplasm | 3.1.1.32 | pldA [b3821] | -
Phospholipase A2 (phosphatidate, n-C12:0) (periplasm) | H2O + 1,2-didodecanoyl-sn-glycerol 3-phosphate → 1-dodecanoyl-sn-glycerol 3-phosphate + Dodecanoate (n-C12:0) + H+ | periplasm | 3.1.1.4 | pldA [b3821] | -
Lysophospholipase L1 (2-acylglycerophosphotidate, n-C12:0) (periplasm) | 1-dodecanoyl-sn-glycerol 3-phosphate + H2O → Dodecanoate (n-C12:0) + Glycerol 3-phosphate + H+ | periplasm | 3.1.1.5 | tesA [b0494] | -
Phospholipase A1 (phosphatidylglycerol, n-C12:0) (periplasm) | H2O + Phosphatidylglycerol (didodecanoyl, n-C12:0) → 2-Acyl-sn-glycero-3-phosphoglycerol (n-C12:0) + Dodecanoate (n-C12:0) + H+ | periplasm | 3.1.1.32 | pldA [b3821] | -
Phospholipase A2 (phosphatidylglycerol, n-C12:0) (periplasm) | H2O + Phosphatidylglycerol (didodecanoyl, n-C12:0) → 1-Acyl-sn-glycero-3-phosphoglycerol (n-C12:0) + Dodecanoate (n-C12:0) + H+ | periplasm | 3.1.1.4 | pldA [b3821] | -
Lysophospholipase L1 (2-acylglycerophosphoglycerol, n-C12:0) (periplasm) | 1-Acyl-sn-glycero-3-phosphoglycerol (n-C12:0) + H2O → Dodecanoate (n-C12:0) + Glycerophosphoglycerol + H+ | periplasm | 3.1.1.5 | tesA [b0494] | -
Glycerophosphodiester phosphodiesterase (Glycerophosphoglycerol) | Glycerophosphoglycerol + H2O → Glycerol + Glycerol 3-phosphate + H+ | periplasm | 3.1.4.46 | glpQ [b2239] | -
cardiolipin synthase (periplasmic, n-C14:0) | 2 Phosphatidylglycerol (ditetradecanoyl, n-C14:0) ⇌ cardiolipin (tetratetradecanoyl, n-C14:0) + Glycerol | periplasm | - | clsA [b1249] or clsB [b0789] | -
cardiolipin hydrolase (periplasm, n-C14:0) | cardiolipin (tetratetradecanoyl, n-C14:0) + H2O → H+ + 1,2-ditetradecanoyl-sn-glycerol 3-phosphate + Phosphatidylglycerol (ditetradecanoyl, n-C14:0) | periplasm | - | - | -
Phosphatidate phosphatase (periplasmic, n-C14:0) | H2O + 1,2-ditetradecanoyl-sn-glycerol 3-phosphate → 1,2-Diacyl-sn-glycerol (ditetradecanoyl, n-C14:0) + Phosphate | periplasm | 3.1.3.4 | pgpB [b1278] | -
Phospholipase A1 (phosphatidate, n-C14:0) (periplasm) | H2O + 1,2-ditetradecanoyl-sn-glycerol 3-phosphate → 2-tetradecanoyl-sn-glycerol 3-phosphate + tetradecanoate (n-C14:0) | periplasm | 3.1.1.32 | pldA [b3821] | -
Phospholipase A2 (phosphatidate, n-C14:0) (periplasm) | H2O + 1,2-ditetradecanoyl-sn-glycerol 3-phosphate → 1-tetradecanoyl-sn-glycerol 3-phosphate + H+ + tetradecanoate (n-C14:0) | periplasm | 3.1.1.4 | pldA [b3821] | -
Lysophospholipase L1 (2-acylglycerophosphotidate, n-C14:0) (periplasm) | 1-tetradecanoyl-sn-glycerol 3-phosphate + H2O → Glycerol 3-phosphate + H+ + tetradecanoate (n-C14:0) | periplasm | 3.1.1.5 | tesA [b0494] | -
Phospholipase A1 (phosphatidylglycerol, n-C14:0) (periplasm) | H2O + Phosphatidylglycerol (ditetradecanoyl, n-C14:0) → 2-Acyl-sn-glycero-3-phosphoglycerol (n-C14:0) + H+ + tetradecanoate (n-C14:0) | periplasm | 3.1.1.32 | pldA [b3821] | -
Phospholipase A2 (phosphatidylglycerol, n-C14:0) (periplasm) | H2O + Phosphatidylglycerol (ditetradecanoyl, n-C14:0) → 1-Acyl-sn-glycero-3-phosphoglycerol (n-C14:0) + H+ + tetradecanoate (n-C14:0) | periplasm | 3.1.1.4 | pldA [b3821] | -
Lysophospholipase L1 (2-acylglycerophosphoglycerol, n-C14:0) (periplasm) | 1-Acyl-sn-glycero-3-phosphoglycerol (n-C14:0) + H2O → Glycerophosphoglycerol + H+ + tetradecanoate (n-C14:0) | periplasm | 3.1.1.5 | tesA [b0494] | -
cardiolipin synthase (periplasmic, n-C14:1) | 2 Phosphatidylglycerol (ditetradec-7-enoyl, n-C14:1) ⇌ cardiolipin (tetratetradec-7-enoyl, n-C14:1) + Glycerol | periplasm | - | clsB [b0789] or clsA [b1249] | -
cardiolipin hydrolase (periplasm, n-C14:1) | cardiolipin (tetratetradec-7-enoyl, n-C14:1) + H2O → H+ + 1,2-ditetradec-7-enoyl-sn-glycerol 3-phosphate + Phosphatidylglycerol (ditetradec-7-enoyl, n-C14:1) | periplasm | - | - | -
Phosphatidate phosphatase (periplasmic, n-C14:1) | H2O + 1,2-ditetradec-7-enoyl-sn-glycerol 3-phosphate → 1,2-Diacyl-sn-glycerol (ditetradec-7-enoyl, n-C14:1) + Phosphate | periplasm | 3.1.3.4 | pgpB [b1278] | -
Phospholipase A1 (phosphatidate, n-C14:1) (periplasm) | H2O + 1,2-ditetradec-7-enoyl-sn-glycerol 3-phosphate → 2-tetradec-7-enoyl-sn-glycerol 3-phosphate + tetradecenoate (n-C14:1) | periplasm | 3.1.1.32 | pldA [b3821] | -
Phospholipase A2 (phosphatidate, n-C14:1) (periplasm) | H2O + 1,2-ditetradec-7-enoyl-sn-glycerol 3-phosphate → 1-tetradec-7-enoyl-sn-glycerol 3-phosphate + H+ + tetradecenoate (n-C14:1) | periplasm | 3.1.1.4 | pldA [b3821] | -
Lysophospholipase L1 (2-acylglycerophosphotidate, n-C14:1) (periplasm) | 1-tetradec-7-enoyl-sn-glycerol 3-phosphate + H2O → Glycerol 3-phosphate + H+ + tetradecenoate (n-C14:1) | periplasm | 3.1.1.5 | tesA [b0494] | -
Phospholipase A1 (phosphatidylglycerol, n-C14:1) (periplasm) | H2O + Phosphatidylglycerol (ditetradec-7-enoyl, n-C14:1) → 2-Acyl-sn-glycero-3-phosphoglycerol (n-C14:1) + H+ + tetradecenoate (n-C14:1) | periplasm | 3.1.1.32 | pldA [b3821] | -
Phospholipase A2 (phosphatidylglycerol, n-C14:1) (periplasm) | H2O + Phosphatidylglycerol (ditetradec-7-enoyl, n-C14:1) → 1-Acyl-sn-glycero-3-phosphoglycerol (n-C14:1) + H+ + tetradecenoate (n-C14:1) | periplasm | 3.1.1.4 | pldA [b3821] | -
Lysophospholipase L1 (2-acylglycerophosphoglycerol, n-C14:1) (periplasm) | 1-Acyl-sn-glycero-3-phosphoglycerol (n-C14:1) + H2O → Glycerophosphoglycerol + H+ + tetradecenoate (n-C14:1) | periplasm | 3.1.1.5 | tesA [b0494] | -
cardiolipin synthase (periplasmic, n-C16:0) | 2 Phosphatidylglycerol (dihexadecanoyl, n-C16:0) ⇌ cardiolipin (tetrahexadecanoyl, n-C16:0) + Glycerol | periplasm | - | clsB [b0789] or clsA [b1249] | -
cardiolipin hydrolase (periplasm, n-C16:0) | cardiolipin (tetrahexadecanoyl, n-C16:0) + H2O → H+ + 1,2-dihexadecanoyl-sn-glycerol 3-phosphate + Phosphatidylglycerol (dihexadecanoyl, n-C16:0) | periplasm | - | - | -
Phosphatidate phosphatase (periplasmic, n-C16:0) | H2O + 1,2-dihexadecanoyl-sn-glycerol 3-phosphate → 1,2-Diacyl-sn-glycerol (dihexadecanoyl, n-C16:0) + Phosphate | periplasm | 3.1.3.4 | pgpB [b1278] | -
Phospholipase A1 (phosphatidate, n-C16:0) (periplasm) | H2O + 1,2-dihexadecanoyl-sn-glycerol 3-phosphate → 2-hexadecanoyl-sn-glycerol 3-phosphate + Hexadecanoate (n-C16:0) | periplasm | 3.1.1.32 | pldA [b3821] | -
Phospholipase A2 (phosphatidate, n-C16:0) (periplasm) | H2O + 1,2-dihexadecanoyl-sn-glycerol 3-phosphate → 1-hexadecanoyl-sn-glycerol 3-phosphate + H+ + Hexadecanoate (n-C16:0) | periplasm | 3.1.1.4 | pldA [b3821] | -
Lysophospholipase L1 (2-acylglycerophosphotidate, n-C16:0) (periplasm) | 1-hexadecanoyl-sn-glycerol 3-phosphate + H2O → Glycerol 3-phosphate + H+ + Hexadecanoate (n-C16:0) | periplasm | 3.1.1.5 | tesA [b0494] | -
Phospholipase A1 (phosphatidylglycerol, n-C16:0) (periplasm) | H2O + Phosphatidylglycerol (dihexadecanoyl, n-C16:0) → 2-Acyl-sn-glycero-3-phosphoglycerol (n-C16:0) + H+ + Hexadecanoate (n-C16:0) | periplasm | 3.1.1.32 | pldA [b3821] | -
Phospholipase A2 (phosphatidylglycerol, n-C16:0) (periplasm) | H2O + Phosphatidylglycerol (dihexadecanoyl, n-C16:0) → 1-Acyl-sn-glycero-3-phosphoglycerol (n-C16:0) + H+ + Hexadecanoate (n-C16:0) | periplasm | 3.1.1.4 | pldA [b3821] | -
Lysophospholipase L1 (2-acylglycerophosphoglycerol, n-C16:0) (periplasm) | 1-Acyl-sn-glycero-3-phosphoglycerol (n-C16:0) + H2O → Glycerophosphoglycerol + H+ + Hexadecanoate (n-C16:0) | periplasm | 3.1.1.5 | tesA [b0494] | -
cardiolipin synthase (periplasmic, n-C16:1) | 2 Phosphatidylglycerol (dihexadec-9-enoyl, n-C16:1) ⇌ cardiolipin (tetrahexadec-9-enoyl, n-C16:1) + Glycerol | periplasm | - | clsA [b1249] or clsB [b0789] | -
cardiolipin hydrolase (periplasm, n-C16:1) | cardiolipin (tetrahexadec-9-enoyl, n-C16:1) + H2O → H+ + 1,2-dihexadec-9-enoyl-sn-glycerol 3-phosphate + Phosphatidylglycerol (dihexadec-9-enoyl, n-C16:1) | periplasm | - | - | -
Phosphatidate phosphatase (periplasmic, n-C16:1) | H2O + 1,2-dihexadec-9-enoyl-sn-glycerol 3-phosphate → 1,2-Diacyl-sn-glycerol (dihexadec-9-enoyl, n-C16:1) + Phosphate | periplasm | 3.1.3.4 | pgpB [b1278] | -
Phospholipase A1 (phosphatidate, n-C16:1) (periplasm) | H2O + 1,2-dihexadec-9-enoyl-sn-glycerol 3-phosphate → 2-hexadec-9-enoyl-sn-glycerol 3-phosphate + Hexadecenoate (n-C16:1) | periplasm | 3.1.1.32 | pldA [b3821] | -
Phospholipase A2 (phosphatidate, n-C16:1) (periplasm) | H2O + 1,2-dihexadec-9-enoyl-sn-glycerol 3-phosphate → 1-hexadec-9-enoyl-sn-glycerol 3-phosphate + H+ + Hexadecenoate (n-C16:1) | periplasm | 3.1.1.4 | pldA [b3821] | -
Lysophospholipase L1 (2-acylglycerophosphotidate, n-C16:1) (periplasm) | 1-hexadec-9-enoyl-sn-glycerol 3-phosphate + H2O → Glycerol 3-phosphate + H+ + Hexadecenoate (n-C16:1) | periplasm | 3.1.1.5 | tesA [b0494] | -
Phospholipase A1 (phosphatidylglycerol, n-C16:1) (periplasm) | H2O + Phosphatidylglycerol (dihexadec-9-enoyl, n-C16:1) → 2-Acyl-sn-glycero-3-phosphoglycerol (n-C16:1) + H+ + Hexadecenoate (n-C16:1) | periplasm | 3.1.1.32 | pldA [b3821] | -
Phospholipase A2 (phosphatidylglycerol, n-C16:1) (periplasm) | H2O + Phosphatidylglycerol (dihexadec-9-enoyl, n-C16:1) → 1-Acyl-sn-glycero-3-phosphoglycerol (n-C16:1) + H+ + Hexadecenoate (n-C16:1) | periplasm | 3.1.1.4 | pldA [b3821] | -
Lysophospholipase L1 (2-acylglycerophosphoglycerol, n-C16:1) (periplasm) | 1-Acyl-sn-glycero-3-phosphoglycerol (n-C16:1) + H2O → Glycerophosphoglycerol + H+ + Hexadecenoate (n-C16:1) | periplasm | 3.1.1.5 | tesA [b0494] | -
cardiolipin synthase (periplasmic, n-C18:0) | 2 Phosphatidylglycerol (dioctadecanoyl, n-C18:0) ⇌ cardiolipin (tetraoctadecanoyl, n-C18:0) + Glycerol | periplasm | - | clsB [b0789] or clsA [b1249] | -
cardiolipin hydrolase (periplasm, n-C18:0) | cardiolipin (tetraoctadecanoyl, n-C18:0) + H2O → H+ + 1,2-dioctadecanoyl-sn-glycerol 3-phosphate + Phosphatidylglycerol (dioctadecanoyl, n-C18:0) | periplasm | - | - | -
Phosphatidate phosphatase (periplasmic, n-C18:0) | H2O + 1,2-dioctadecanoyl-sn-glycerol 3-phosphate → 1,2-Diacyl-sn-glycerol (dioctadecanoyl, n-C18:0) + Phosphate | periplasm | 3.1.3.4 | pgpB [b1278] | -
Phospholipase A1 (phosphatidate, n-C18:0) (periplasm) | H2O + 1,2-dioctadecanoyl-sn-glycerol 3-phosphate → 2-octadecanoyl-sn-glycerol 3-phosphate + octadecanoate (n-C18:0) | periplasm | 3.1.1.32 | pldA [b3821] | -
Phospholipase A2 (phosphatidate, n-C18:0) (periplasm) | H2O + 1,2-dioctadecanoyl-sn-glycerol 3-phosphate → 1-octadecanoyl-sn-glycerol 3-phosphate + H+ + octadecanoate (n-C18:0) | periplasm | 3.1.1.4 | pldA [b3821] | -
Lysophospholipase L1 (2-acylglycerophosphotidate, n-C18:0) (periplasm) | 1-octadecanoyl-sn-glycerol 3-phosphate + H2O → Glycerol 3-phosphate + H+ + octadecanoate (n-C18:0) | periplasm | 3.1.1.5 | tesA [b0494] | -
Phospholipase A1 (phosphatidylglycerol, n-C18:0) (periplasm) | H2O + Phosphatidylglycerol (dioctadecanoyl, n-C18:0) → 2-Acyl-sn-glycero-3-phosphoglycerol (n-C18:0) + H+ + octadecanoate (n-C18:0) | periplasm | 3.1.1.32 | pldA [b3821] | -
Phospholipase A2 (phosphatidylglycerol, n-C18:0) (periplasm) | H2O + Phosphatidylglycerol (dioctadecanoyl, n-C18:0) → 1-Acyl-sn-glycero-3-phosphoglycerol (n-C18:0) + H+ + octadecanoate (n-C18:0) | periplasm | 3.1.1.4 | pldA [b3821] | -
Lysophospholipase L1 (2-acylglycerophosphoglycerol, n-C18:0) (periplasm) | 1-Acyl-sn-glycero-3-phosphoglycerol (n-C18:0) + H2O → Glycerophosphoglycerol + H+ + octadecanoate (n-C18:0) | periplasm | 3.1.1.5 | tesA [b0494] | -
cardiolipin synthase (periplasmic, n-C18:1) | 2 Phosphatidylglycerol (dioctadec-11-enoyl, n-C18:1) ⇌ cardiolipin (tetraoctadec-11-enoyl, n-C18:1) + Glycerol | periplasm | - | clsB [b0789] or clsA [b1249] | -
cardiolipin hydrolase (periplasm, n-C18:1) | cardiolipin (tetraoctadec-11-enoyl, n-C18:1) + H2O → H+ + 1,2-dioctadec-11-enoyl-sn-glycerol 3-phosphate + Phosphatidylglycerol (dioctadec-11-enoyl, n-C18:1) | periplasm | - | - | -
Phosphatidate phosphatase (periplasmic, n-C18:1) | H2O + 1,2-dioctadec-11-enoyl-sn-glycerol 3-phosphate → 1,2-Diacyl-sn-glycerol (dioctadec-11-enoyl, n-C18:1) + Phosphate | periplasm | 3.1.3.4 | pgpB [b1278] | -
Phospholipase A1 (phosphatidate, n-C18:1) (periplasm) | H2O + 1,2-dioctadec-11-enoyl-sn-glycerol 3-phosphate → 2-octadec-11-enoyl-sn-glycerol 3-phosphate + octadecenoate (n-C18:1) | periplasm | 3.1.1.32 | pldA [b3821] | -
Phospholipase A2 (phosphatidate, n-C18:1) (periplasm) | H2O + 1,2-dioctadec-11-enoyl-sn-glycerol 3-phosphate → 1-octadec-11-enoyl-sn-glycerol 3-phosphate + H+ + octadecenoate (n-C18:1) | periplasm | 3.1.1.4 | pldA [b3821] | -
Lysophospholipase L1 (2-acylglycerophosphotidate, n-C18:1) (periplasm) | 1-octadec-11-enoyl-sn-glycerol 3-phosphate + H2O → Glycerol 3-phosphate + H+ + octadecenoate (n-C18:1) | periplasm | 3.1.1.5 | tesA [b0494] | -
Phospholipase A1 (phosphatidylglycerol, n-C18:1) (periplasm) | H2O + Phosphatidylglycerol (dioctadec-11-enoyl, n-C18:1) → 2-Acyl-sn-glycero-3-phosphoglycerol (n-C18:1) + H+ + octadecenoate (n-C18:1) | periplasm | 3.1.1.32 | pldA [b3821] | -
Phospholipase A2 (phosphatidylglycerol, n-C18:1) (periplasm) | H2O + Phosphatidylglycerol (dioctadec-11-enoyl, n-C18:1) → 1-Acyl-sn-glycero-3-phosphoglycerol (n-C18:1) + H+ + octadecenoate (n-C18:1) | periplasm | 3.1.1.4 | pldA [b3821] | -
Lysophospholipase L1 (2-acylglycerophosphoglycerol, n-C18:1) (periplasm) | 1-Acyl-sn-glycero-3-phosphoglycerol (n-C18:1) + H2O → Glycerophosphoglycerol + H+ + octadecenoate (n-C18:1) | periplasm | 3.1.1.5 | tesA [b0494] | -
phosphatidylglycerol phosphate phosphatase (periplasm, n-C14:0) | H2O + Phosphatidylglycerophosphate (ditetradecanoyl, n-C14:0) → Phosphatidylglycerol (ditetradecanoyl, n-C14:0) + Phosphate | periplasm | 3.1.3.27 | pgpA [b0418] or pgpB [b1278] | -
phosphatidylglycerol phosphate phosphatase (periplasm, n-C14:1) | H2O + Phosphatidylglycerophosphate (ditetradec-7-enoyl, n-C14:1) → Phosphatidylglycerol (ditetradec-7-enoyl, n-C14:1) + Phosphate | periplasm | 3.1.3.27 | pgpA [b0418] or pgpB [b1278] | -
phosphatidylglycerol phosphate phosphatase (periplasm, n-C16:0) | H2O + Phosphatidylglycerophosphate (dihexadecanoyl, n-C16:0) → Phosphatidylglycerol (dihexadecanoyl, n-C16:0) + Phosphate | periplasm | 3.1.3.27 | pgpA [b0418] or pgpB [b1278] | -
phosphatidylglycerol phosphate phosphatase (periplasm, n-C16:1) | H2O + Phosphatidylglycerophosphate (dihexadec-9-enoyl, n-C16:1) → Phosphatidylglycerol (dihexadec-9-enoyl, n-C16:1) + Phosphate | periplasm | 3.1.3.27 | pgpA [b0418] or pgpB [b1278] | -
phosphatidylglycerol phosphate phosphatase (periplasm, n-C18:0) | H2O + Phosphatidylglycerophosphate (dioctadecanoyl, n-C18:0) → Phosphatidylglycerol (dioctadecanoyl, n-C18:0) + Phosphate | periplasm | 3.1.3.27 | pgpA [b0418] or pgpB [b1278] | -
phosphatidylglycerol phosphate phosphatase (periplasm, n-C18:1) | H2O + Phosphatidylglycerophosphate (dioctadec-11-enoyl, n-C18:1) → Phosphatidylglycerol (dioctadec-11-enoyl, n-C18:1) + Phosphate | periplasm | 3.1.3.27 | pgpA [b0418] or pgpB [b1278] | -
Phospholipase A1 (phosphatidylethanolamine, n-C12:0) (periplasm) | H2O + phosphatidylethanolamine (didodecanoyl, n-C12:0) → 2-Acyl-sn-glycero-3-phosphoethanolamine (n-C12:0) + Dodecanoate (n-C12:0) + H+ | periplasm | 3.1.1.32 | pldA [b3821] | -
Phospholipase A1 (phosphatidylethanolamine, n-C14:0) (periplasm) | H2O + phosphatidylethanolamine (ditetradecanoyl, n-C14:0) → 2-Acyl-sn-glycero-3-phosphoethanolamine (n-C14:0) + H+ + tetradecanoate (n-C14:0) | periplasm | 3.1.1.32 | pldA [b3821] | -
Phospholipase A1 (phosphatidylethanolamine, n-C14:1) (periplasm) | H2O + phosphatidylethanolamine (ditetradec-7-enoyl, n-C14:1) → 2-Acyl-sn-glycero-3-phosphoethanolamine (n-C14:1) + H+ + tetradecenoate (n-C14:1) | periplasm | 3.1.1.32 | pldA [b3821] | -
Phospholipase A1 (phosphatidylethanolamine, n-C16:0) (periplasm) | H2O + phosphatidylethanolamine (dihexadecanoyl, n-C16:0) → 2-Acyl-sn-glycero-3-phosphoethanolamine (n-C16:0) + H+ + Hexadecanoate (n-C16:0) | periplasm | 3.1.1.32 | pldA [b3821] | -
Phospholipase A1 (phosphatidylethanolamine, n-C16:1) (periplasm) | H2O + phosphatidylethanolamine (dihexadec-9enoyl, n-C16:1) → 2-Acyl-sn-glycero-3-phosphoethanolamine (n-C16:1) + H+ + Hexadecenoate (n-C16:1) | periplasm | 3.1.1.32 | pldA [b3821] | -
Phospholipase A1 (phosphatidylethanolamine, n-C18:0) (periplasm) | H2O + phosphatidylethanolamine (dioctadecanoyl, n-C18:0) → 2-Acyl-sn-glycero-3-phosphoethanolamine (n-C18:0) + H+ + octadecanoate (n-C18:0) | periplasm | 3.1.1.32 | pldA [b3821] | -
Phospholipase A1 (phosphatidylethanolamine, n-C18:1) (periplasm) | H2O + phosphatidylethanolamine (dioctadec-11-enoyl, n-C18:1) → 2-Acyl-sn-glycero-3-phosphoethanolamine (n-C18:1) + H+ + octadecenoate (n-C18:1) | periplasm | 3.1.1.32 | pldA [b3821] | -
Phospholipase A2 (phosphatidylethanolamine, n-C12:0) (periplasm) | H2O + phosphatidylethanolamine (didodecanoyl, n-C12:0) → 1-Acyl-sn-glycero-3-phosphoethanolamine (n-C12:0) + Dodecanoate (n-C12:0) + H+ | periplasm | 3.1.1.4 | pldA [b3821] | -
Lysophospholipase L1 (2-acylglycerophosphoethanolamine, n-C12:0) (periplasm) | 1-Acyl-sn-glycero-3-phosphoethanolamine (n-C12:0) + H2O → Dodecanoate (n-C12:0) + sn-Glycero-3-phosphoethanolamine + H+ | periplasm | 3.1.1.5 | tesA [b0494] | -
Glycerophosphodiester phosphodiesterase (Glycerophosphoethanolamine) | sn-Glycero-3-phosphoethanolamine + H2O → Ethanolamine + Glycerol 3-phosphate + H+ | periplasm | 3.1.4.46 | glpQ [b2239] | -
Phospholipase A2 (phosphatidylethanolamine, n-C14:0) (periplasm) | H2O + phosphatidylethanolamine (ditetradecanoyl, n-C14:0) → 1-Acyl-sn-glycero-3-phosphoethanolamine (n-C14:0) + H+ + tetradecanoate (n-C14:0) | periplasm | 3.1.1.4 | pldA [b3821] | -
Lysophospholipase L1 (2-acylglycerophosphoethanolamine, n-C14:0) (periplasm) | 1-Acyl-sn-glycero-3-phosphoethanolamine (n-C14:0) + H2O → sn-Glycero-3-phosphoethanolamine + H+ + tetradecanoate (n-C14:0) | periplasm | 3.1.1.5 | tesA [b0494] | -
Phospholipase A2 (phosphatidylethanolamine, n-C14:1) (periplasm) | H2O + phosphatidylethanolamine (ditetradec-7-enoyl, n-C14:1) → 1-Acyl-sn-glycero-3-phosphoethanolamine (n-C14:1) + H+ + tetradecenoate (n-C14:1) | periplasm | 3.1.1.4 | pldA [b3821] | -
Lysophospholipase L1 (2-acylglycerophosphoethanolamine, n-C14:1) (periplasm) | 1-Acyl-sn-glycero-3-phosphoethanolamine (n-C14:1) + H2O → sn-Glycero-3-phosphoethanolamine + H+ + tetradecenoate (n-C14:1) | periplasm | 3.1.1.5 | tesA [b0494] | -
Phospholipase A2 (phosphatidylethanolamine, n-C16:0) (periplasm) | H2O + phosphatidylethanolamine (dihexadecanoyl, n-C16:0) → 1-Acyl-sn-glycero-3-phosphoethanolamine (n-C16:0) + H+ + Hexadecanoate (n-C16:0) | periplasm | 3.1.1.4 | pldA [b3821] | -
Lysophospholipase L1 (2-acylglycerophosphoethanolamine, n-C16:0) (periplasm) | 1-Acyl-sn-glycero-3-phosphoethanolamine (n-C16:0) + H2O → sn-Glycero-3-phosphoethanolamine + H+ + Hexadecanoate (n-C16:0) | periplasm | 3.1.1.5 | tesA [b0494] | -
Phospholipase A2 (phosphatidylethanolamine, n-C16:1) (periplasm) | H2O + phosphatidylethanolamine (dihexadec-9enoyl, n-C16:1) → 1-Acyl-sn-glycero-3-phosphoethanolamine (n-C16:1) + H+ + Hexadecenoate (n-C16:1) | periplasm | 3.1.1.4 | pldA [b3821] | -
Lysophospholipase L1 (2-acylglycerophosphoethanolamine, n-C16:1) (periplasm) | 1-Acyl-sn-glycero-3-phosphoethanolamine (n-C16:1) + H2O → sn-Glycero-3-phosphoethanolamine + H+ + Hexadecenoate (n-C16:1) | periplasm | 3.1.1.5 | tesA [b0494] | -
Phospholipase A2 (phosphatidylethanolamine, n-C18:0) (periplasm) | H2O + phosphatidylethanolamine (dioctadecanoyl, n-C18:0) → 1-Acyl-sn-glycero-3-phosphoethanolamine (n-C18:0) + H+ + octadecanoate (n-C18:0) | periplasm | 3.1.1.4 | pldA [b3821] | -
Lysophospholipase L1 (2-acylglycerophosphoethanolamine, n-C18:0) (periplasm) | 1-Acyl-sn-glycero-3-phosphoethanolamine (n-C18:0) + H2O → sn-Glycero-3-phosphoethanolamine + H+ + octadecanoate (n-C18:0) | periplasm | 3.1.1.5 | tesA [b0494] | -
Phospholipase A2 (phosphatidylethanolamine, n-C18:1) (periplasm) | H2O + phosphatidylethanolamine (dioctadec-11-enoyl, n-C18:1) → 1-Acyl-sn-glycero-3-phosphoethanolamine (n-C18:1) + H+ + octadecenoate (n-C18:1) | periplasm | 3.1.1.4 | pldA [b3821] | -
Lysophospholipase L1 (2-acylglycerophosphoethanolamine, n-C18:1) (periplasm) | 1-Acyl-sn-glycero-3-phosphoethanolamine (n-C18:1) + H2O → sn-Glycero-3-phosphoethanolamine + H+ + octadecenoate (n-C18:1) | periplasm | 3.1.1.5 | tesA [b0494] | -